Aflatoxin biosynthesis in Streptococcus pneumoniae serotype 19F (strain G54)
Subsystem of Path2Models BMID000000140960, a genome-scale metabolic model of Streptococcus pneumoniae serotype 19F (strain G54). It holds 1 reaction and 4 genes.
The model assigns no subsystems; reactions are grouped by the KEGG pathway of their KEGG reaction, so a group may be only a fragment of its pathway. Arrows are two-way because the pipeline did not curate directions.

1. Acetyl-CoA:carbon-dioxide ligase (ADP-forming), EC 6.4.1.2
   H(+) + malonyl-CoA(5-) + ADP + phosphate ⇌ acetyl-CoA(4-) + ATP + bicarbonate  (intracellular)
   Genes: SPG_0389 or SPG_0391 or SPG_0392 or SPG_0393

Genes: SPG_0389, SPG_0391, SPG_0392, SPG_0393